AGORA 1.03 Leuconostoc gelidum JB7: Fatty acid synthesis
Organism: Leuconostoc gelidum JB7
102 reactions and 10 genes.

1. 10-methyl-undecanoyl-ACPmalonyl-[acyl-carrier-protein] C-acyltransferase (decarboxylating)
   10-methyl-undecanoyl-ACP + proton + Malonyl-[acyl-carrier protein] => 12-methyl-3-oxo-tridecanoyl-ACP + acyl carrier protein + carbon dioxide  (cytosol)
   Genes: (g.25724.CDS.925 or g.25724.CDS.1024) and (g.25724.CDS.1730 or g.25724.CDS.87)

2. 12-methyl-3-oxo-tridecanoyl-ACPNADP+ oxidoreductase
   12-methyl-3-oxo-tridecanoyl-ACP + proton + Nicotinamide adenine dinucleotide phosphate - reduced <=> 12-methyl-3-hydroxy-tridecanoyl-ACP + Nicotinamide adenine dinucleotide phosphate  (cytosol)
   Genes: g.25724.CDS.1102 or g.25724.CDS.1446 or g.25724.CDS.91 or g.25724.CDS.930 or g.25724.CDS.370

3. acyl-[acyl-carrier-protein] synthetase  (n-C18:0), EC 6.2.1.20
   acyl carrier protein + ATP + octadecanoate (n-C18:0) => AMP + Octadecanoyl-ACP (n-C18:0ACP) + Diphosphate  (cytosol)

4. acyl-[acyl-carrier-protein] synthetase  (n-C12:0), EC 6.2.1.
   acyl carrier protein + ATP + laurate => AMP + Dodecanoyl-ACP (n-C12:0ACP) + Diphosphate  (cytosol)

5. 3-oxoacyl-[acyl-carrier-protein] synthase (n-C14:0), EC 2.3.1.86
   Dodecanoyl-ACP (n-C12:0ACP) + proton + Malonyl-[acyl-carrier protein] => 3-Oxotetradecanoyl-[acyl-carrier protein] + acyl carrier protein + carbon dioxide  (cytosol)
   Genes: (g.25724.CDS.1024 or g.25724.CDS.925) and (g.25724.CDS.1730 or g.25724.CDS.87)

6. 3-oxoacyl-[acyl-carrier-protein] reductase (n-C14:0), EC 1.1.1.100, 2.3.1.-, 2.3.1.85
   3-Oxotetradecanoyl-[acyl-carrier protein] + proton + Nicotinamide adenine dinucleotide phosphate - reduced <=> (R)-3-Hydroxytetradecanoyl-[acyl-carrier protein] + Nicotinamide adenine dinucleotide phosphate  (cytosol)
   Genes: g.25724.CDS.1446 or g.25724.CDS.91 or g.25724.CDS.370 or g.25724.CDS.930 or g.25724.CDS.1102

7. 12-methyl-tridecanoyl-ACPmalonyl-[acyl-carrier-protein] C-acyltransferase (decarboxylating)
   12-methyl-tridecanoyl-ACP + proton + Malonyl-[acyl-carrier protein] => 14-methyl-3-oxo-pentadecanoyl-ACP + acyl carrier protein + carbon dioxide  (cytosol)
   Genes: (g.25724.CDS.87 or g.25724.CDS.1730) and (g.25724.CDS.925 or g.25724.CDS.1024)

8. 14-methyl-3-oxo-pentadecanoyl-ACPNADP+ oxidoreductase
   14-methyl-3-oxo-pentadecanoyl-ACP + proton + Nicotinamide adenine dinucleotide phosphate - reduced <=> 14-methyl-3-hydroxy-pentadecanoyl-ACP + Nicotinamide adenine dinucleotide phosphate  (cytosol)
   Genes: g.25724.CDS.1446 or g.25724.CDS.91 or g.25724.CDS.370 or g.25724.CDS.930 or g.25724.CDS.1102

9. 2-methylpropionyl-ACPmalonyl-[acyl-carrier-protein] C-acyltransferase (decarboxylating)
   2-methylpropionyl-ACP,isobutyryl-ACP + proton + Malonyl-[acyl-carrier protein] => 4-methyl-3-oxo-pentanoyl-ACP + acyl carrier protein + carbon dioxide  (cytosol)
   Genes: (g.25724.CDS.87 or g.25724.CDS.1730) and (g.25724.CDS.925 or g.25724.CDS.1024)

10. 4-methyl-3-oxo-pentanoyl-ACPNADP+ oxidoreductase
   4-methyl-3-oxo-pentanoyl-ACP + proton + Nicotinamide adenine dinucleotide phosphate - reduced <=> 4-methyl-3-hydroxy-pentanoyl-ACP + Nicotinamide adenine dinucleotide phosphate  (cytosol)
   Genes: g.25724.CDS.1102 or g.25724.CDS.1446 or g.25724.CDS.91 or g.25724.CDS.930 or g.25724.CDS.370

11. 3-methylbutanoyl-ACPmalonyl-[acyl-carrier-protein] C-acyltransferase (decarboxylating)
   3-methylbutanoyl-ACP,isovaleryl-ACP + proton + Malonyl-[acyl-carrier protein] => 5-methyl-3-oxo-hexanoyl-ACP + acyl carrier protein + carbon dioxide  (cytosol)
   Genes: (g.25724.CDS.87 or g.25724.CDS.1730) and (g.25724.CDS.1024 or g.25724.CDS.925)

12. 5-methyl-3-oxo-hexanoyl-ACPNADP+ oxidoreductase
   5-methyl-3-oxo-hexanoyl-ACP + proton + Nicotinamide adenine dinucleotide phosphate - reduced <=> 5-methyl-3-hydroxy-hexanoyl-ACP + Nicotinamide adenine dinucleotide phosphate  (cytosol)
   Genes: g.25724.CDS.91 or g.25724.CDS.1446 or g.25724.CDS.930 or g.25724.CDS.370 or g.25724.CDS.1102

13. 5-methyl-3-hydroxy-hexanoyl-ACP hydro-lyase
   5-methyl-3-hydroxy-hexanoyl-ACP => 5-methyl-trans-hex-2-enoyl-ACP + Water  (cytosol)
   Genes: unknown gene

14. 5-methyl-trans-hex-2-enoyl-ACPNAD+ oxidoreductase (A-specific)
   5-methyl-trans-hex-2-enoyl-ACP + proton + Nicotinamide adenine dinucleotide - reduced => 5-methyl-hexanoyl-ACP + Nicotinamide adenine dinucleotide  (cytosol)
   Genes: unknown gene

15. 5-methyl-hexanoyl-ACPmalonyl-[acyl-carrier-protein] C-acyltransferase (decarboxylating)
   5-methyl-hexanoyl-ACP + proton + Malonyl-[acyl-carrier protein] => 7-methyl-3-oxo-octanoyl-ACP + acyl carrier protein + carbon dioxide  (cytosol)
   Genes: (g.25724.CDS.1730 or g.25724.CDS.87) and (g.25724.CDS.925 or g.25724.CDS.1024)

16. 7-methyl-3-oxo-octanoyl-ACPNADP+ oxidoreductase
   7-methyl-3-oxo-octanoyl-ACP + proton + Nicotinamide adenine dinucleotide phosphate - reduced <=> 7-methyl-3-hydroxy-octanoyl-ACP + Nicotinamide adenine dinucleotide phosphate  (cytosol)
   Genes: g.25724.CDS.930 or g.25724.CDS.370 or g.25724.CDS.91 or g.25724.CDS.1446 or g.25724.CDS.1102

17. 7-methyl-3-hydroxy-octanoyl-ACP hydro-lyase
   7-methyl-3-hydroxy-octanoyl-ACP => 7-methyl-trans-oct-2-enoyl-ACP + Water  (cytosol)
   Genes: unknown gene

18. 7-methyl-trans-oct-2-enoyl-ACPNAD+ oxidoreductase (A-specific)
   7-methyl-trans-oct-2-enoyl-ACP + proton + Nicotinamide adenine dinucleotide - reduced => 7-methyl-octanoyl-ACP + Nicotinamide adenine dinucleotide  (cytosol)
   Genes: unknown gene

19. 7-methyl-octanoyl-ACPmalonyl-[acyl-carrier-protein] C-acyltransferase (decarboxylating)
   7-methyl-octanoyl-ACP + proton + Malonyl-[acyl-carrier protein] => 9-methyl-3-oxo-decanoyl-ACP + acyl carrier protein + carbon dioxide  (cytosol)
   Genes: (g.25724.CDS.1730 or g.25724.CDS.87) and (g.25724.CDS.1024 or g.25724.CDS.925)

20. 9-methyl-3-oxo-decanoyl-ACPNADP+ oxidoreductase
   9-methyl-3-oxo-decanoyl-ACP + proton + Nicotinamide adenine dinucleotide phosphate - reduced <=> 9-methyl-3-hydroxy-decanoyl-ACP + Nicotinamide adenine dinucleotide phosphate  (cytosol)
   Genes: g.25724.CDS.370 or g.25724.CDS.930 or g.25724.CDS.91 or g.25724.CDS.1446 or g.25724.CDS.1102

21. 9-methyl-3-hydroxy-decanoyl-ACP hydro-lyase
   9-methyl-3-hydroxy-decanoyl-ACP => 9-methyl-trans-dec-2-enoyl-ACP + Water  (cytosol)
   Genes: unknown gene

22. 9-methyl-trans-dec-2-enoyl-ACPNAD+ oxidoreductase (A-specific)
   9-methyl-trans-dec-2-enoyl-ACP + proton + Nicotinamide adenine dinucleotide - reduced => 9-methyl-decanoyl-ACP + Nicotinamide adenine dinucleotide  (cytosol)
   Genes: unknown gene

23. 9-methyl-decanoyl-ACPmalonyl-[acyl-carrier-protein] C-acyltransferase (decarboxylating)
   9-methyl-decanoyl-ACP + proton + Malonyl-[acyl-carrier protein] => 11-methyl-3-oxo-dodecanoyl-ACP + acyl carrier protein + carbon dioxide  (cytosol)
   Genes: (g.25724.CDS.87 or g.25724.CDS.1730) and (g.25724.CDS.925 or g.25724.CDS.1024)

24. 11-methyl-3-oxo-dodecanoyl-ACPNADP+ oxidoreductase
   11-methyl-3-oxo-dodecanoyl-ACP + proton + Nicotinamide adenine dinucleotide phosphate - reduced <=> 11-methyl-3-hydroxy-dodecanoyl-ACP + Nicotinamide adenine dinucleotide phosphate  (cytosol)
   Genes: g.25724.CDS.1446 or g.25724.CDS.91 or g.25724.CDS.370 or g.25724.CDS.930 or g.25724.CDS.1102

25. 11-methyl-3-hydroxy-dodecanoyl-ACP hydro-lyase
   11-methyl-3-hydroxy-dodecanoyl-ACP => 11-methyl-trans-dodec-2-enoyl-ACP + Water  (cytosol)
   Genes: unknown gene

26. 11-methyl-trans-dodec-2-enoyl-ACPNAD+ oxidoreductase (A-specific)
   11-methyl-trans-dodec-2-enoyl-ACP + proton + Nicotinamide adenine dinucleotide - reduced => 11-methyl-dodecanoyl-ACP + Nicotinamide adenine dinucleotide  (cytosol)
   Genes: unknown gene

27. 11-methyl-dodecanoyl-ACPmalonyl-[acyl-carrier-protein] C-acyltransferase (decarboxylating)
   11-methyl-dodecanoyl-ACP + proton + Malonyl-[acyl-carrier protein] => 13-methyl-3-oxo-tetra-decanoyl-ACP + acyl carrier protein + carbon dioxide  (cytosol)
   Genes: (g.25724.CDS.87 or g.25724.CDS.1730) and (g.25724.CDS.1024 or g.25724.CDS.925)

28. 13-methyl-3-oxo-tetra-decanoyl-ACPNADP+ oxidoreductase
   13-methyl-3-oxo-tetra-decanoyl-ACP + proton + Nicotinamide adenine dinucleotide phosphate - reduced <=> 13-methyl-3-hydroxy-tetra-decanoyl-ACP + Nicotinamide adenine dinucleotide phosphate  (cytosol)
   Genes: g.25724.CDS.91 or g.25724.CDS.1446 or g.25724.CDS.930 or g.25724.CDS.370 or g.25724.CDS.1102

29. 13-methyl-3-hydroxy-tetra-decanoyl-ACP hydro-lyase
   13-methyl-3-hydroxy-tetra-decanoyl-ACP => 13-methyl-trans-tetra-dec-2-enoyl-ACP + Water  (cytosol)
   Genes: unknown gene

30. 13-methyl-trans-tetra-dec-2-enoyl-ACPNAD+ oxidoreductase (A-specific)
   13-methyl-trans-tetra-dec-2-enoyl-ACP + proton + Nicotinamide adenine dinucleotide - reduced => 13-methyl-tetra-decanoyl-ACP + Nicotinamide adenine dinucleotide  (cytosol)
   Genes: unknown gene

31. 13-methyl-tetra-decanoyl-ACPmalonyl-[acyl-carrier-protein] C-acyltransferase (decarboxylating)
   13-methyl-tetra-decanoyl-ACP + proton + Malonyl-[acyl-carrier protein] => 15-methyl-3-oxo-hexa-decanoyl-ACP + acyl carrier protein + carbon dioxide  (cytosol)
   Genes: (g.25724.CDS.1730 or g.25724.CDS.87) and (g.25724.CDS.1024 or g.25724.CDS.925)

32. 15-methyl-3-oxo-hexa-decanoyl-ACPNADP+ oxidoreductase
   15-methyl-3-oxo-hexa-decanoyl-ACP + proton + Nicotinamide adenine dinucleotide phosphate - reduced <=> 15-methyl-3-hydroxy-hexa-decanoyl-ACP + Nicotinamide adenine dinucleotide phosphate  (cytosol)
   Genes: g.25724.CDS.1102 or g.25724.CDS.930 or g.25724.CDS.370 or g.25724.CDS.1446 or g.25724.CDS.91

33. 15-methyl-3-hydroxy-hexa-decanoyl-ACP hydro-lyase
   15-methyl-3-hydroxy-hexa-decanoyl-ACP => 15-methyl-trans-hexa-dec-2-enoyl-ACP + Water  (cytosol)
   Genes: unknown gene

34. 15-methyl-trans-hexa-dec-2-enoyl-ACPNAD+ oxidoreductase (A-specific)
   15-methyl-trans-hexa-dec-2-enoyl-ACP + proton + Nicotinamide adenine dinucleotide - reduced => 15-methyl-hexa-decanoyl-ACP + Nicotinamide adenine dinucleotide  (cytosol)
   Genes: unknown gene

35. 4-methyl-3-oxo-hexanoyl-ACPmalonyl-[acyl-carrier-protein] C-acyltransferase (decarboxylating)
   2-methylbutanoyl-ACP,2-methylbutyryl-ACP + proton + Malonyl-[acyl-carrier protein] => 4-methyl-3-oxo-hexanoyl-ACP + acyl carrier protein + carbon dioxide  (cytosol)
   Genes: (g.25724.CDS.87 or g.25724.CDS.1730) and (g.25724.CDS.925 or g.25724.CDS.1024)

36. 4-methyl-3-oxo-hexanoyl-ACPNADP+ oxidoreductase
   4-methyl-3-oxo-hexanoyl-ACP + proton + Nicotinamide adenine dinucleotide phosphate - reduced <=> 4-methyl-3-hydroxy-hexanoyl-ACP + Nicotinamide adenine dinucleotide phosphate  (cytosol)
   Genes: g.25724.CDS.930 or g.25724.CDS.370 or g.25724.CDS.91 or g.25724.CDS.1446 or g.25724.CDS.1102

37. 4-methyl-3-hydroxy-hexanoyl-ACP hydro-lyase
   4-methyl-3-hydroxy-hexanoyl-ACP => 4-methyl-trans-hex-2-enoyl-ACP + Water  (cytosol)
   Genes: unknown gene

38. 4mthex2eACP[c][e]:nad[c]P+ oxidoreductase (A-specific)
   4-methyl-trans-hex-2-enoyl-ACP + proton + Nicotinamide adenine dinucleotide phosphate - reduced => 4-methyl-hexanoyl-ACP + Nicotinamide adenine dinucleotide phosphate  (cytosol)
   Genes: unknown gene

39. 4-methyl-hexanoyl-ACPmalonyl-[acyl-carrier-protein] C-acyltransferase (decarboxylating)
   4-methyl-hexanoyl-ACP + proton + Malonyl-[acyl-carrier protein] => 6-methyl-3-oxo-octanoyl-ACP + acyl carrier protein + carbon dioxide  (cytosol)
   Genes: (g.25724.CDS.87 or g.25724.CDS.1730) and (g.25724.CDS.1024 or g.25724.CDS.925)

40. 6-methyl-3-oxo-octanoyl-ACPNADP+ oxidoreductase
   6-methyl-3-oxo-octanoyl-ACP + proton + Nicotinamide adenine dinucleotide phosphate - reduced <=> 6-methyl-3-hydroxy-octanoyl-ACP + Nicotinamide adenine dinucleotide phosphate  (cytosol)
   Genes: g.25724.CDS.1102 or g.25724.CDS.91 or g.25724.CDS.1446 or g.25724.CDS.370 or g.25724.CDS.930

41. 6-methyl-3-hydroxy-octanoyl-ACP hydro-lyase
   6-methyl-3-hydroxy-octanoyl-ACP => 6-methyl-trans-oct-2-enoyl-ACP + Water  (cytosol)
   Genes: unknown gene

42. 6-methyl-trans-oct-2-enoyl-ACPNAD+ oxidoreductase (A-specific)
   6-methyl-trans-oct-2-enoyl-ACP + proton + Nicotinamide adenine dinucleotide - reduced => 6-methyl-octanoyl-ACP + Nicotinamide adenine dinucleotide  (cytosol)
   Genes: unknown gene

43. 6-methyl-octanoyl-ACPmalonyl-[acyl-carrier-protein] C-acyltransferase (decarboxylating)
   6-methyl-octanoyl-ACP + proton + Malonyl-[acyl-carrier protein] => 8-methyl-3-oxo-decanoyl-ACP + acyl carrier protein + carbon dioxide  (cytosol)
   Genes: (g.25724.CDS.1024 or g.25724.CDS.925) and (g.25724.CDS.87 or g.25724.CDS.1730)

44. 8-methyl-3-oxo-decanoyl-ACPNADP+ oxidoreductase
   8-methyl-3-oxo-decanoyl-ACP + proton + Nicotinamide adenine dinucleotide phosphate - reduced <=> 8-methyl-3-hydroxy-decanoyl-ACP + Nicotinamide adenine dinucleotide phosphate  (cytosol)
   Genes: g.25724.CDS.91 or g.25724.CDS.1446 or g.25724.CDS.930 or g.25724.CDS.370 or g.25724.CDS.1102

45. 8-methyl-3-hydroxy-decanoyl-ACP hydro-lyase
   8-methyl-3-hydroxy-decanoyl-ACP => 8-methyl-trans-dec-2-enoyl-ACP + Water  (cytosol)
   Genes: unknown gene

46. 8-methyl-trans-dec-2-enoyl-ACPNAD+ oxidoreductase (A-specific)
   8-methyl-trans-dec-2-enoyl-ACP + proton + Nicotinamide adenine dinucleotide - reduced => 8-methyl-decanoyl-ACP + Nicotinamide adenine dinucleotide  (cytosol)
   Genes: unknown gene

47. 8-methyl-decanoyl-ACPmalonyl-[acyl-carrier-protein] C-acyltransferase (decarboxylating)
   8-methyl-decanoyl-ACP + proton + Malonyl-[acyl-carrier protein] => 10-methyl-3-oxo-dodecanoyl-ACP + acyl carrier protein + carbon dioxide  (cytosol)
   Genes: (g.25724.CDS.87 or g.25724.CDS.1730) and (g.25724.CDS.1024 or g.25724.CDS.925)

48. 10-methyl-3-oxo-dodecanoyl-ACPNADP+ oxidoreductase
   10-methyl-3-oxo-dodecanoyl-ACP + proton + Nicotinamide adenine dinucleotide phosphate - reduced <=> 10-methyl-3-hydroxy-dodecanoyl-ACP + Nicotinamide adenine dinucleotide phosphate  (cytosol)
   Genes: g.25724.CDS.1102 or g.25724.CDS.370 or g.25724.CDS.930 or g.25724.CDS.1446 or g.25724.CDS.91

49. 10-methyl-3-hydroxy-dodecanoyl-ACP hydro-lyase
   10-methyl-3-hydroxy-dodecanoyl-ACP => 10-methyl-trans-dodec-2-enoyl-ACP + Water  (cytosol)
   Genes: unknown gene

50. 10-methyl-trans-dodec-2-enoyl-ACPNAD+ oxidoreductase (A-specific)
   10-methyl-trans-dodec-2-enoyl-ACP + proton + Nicotinamide adenine dinucleotide - reduced => 10-methyl-dodecanoyl-ACP + Nicotinamide adenine dinucleotide  (cytosol)
   Genes: unknown gene

51. 10-methyl-dodecanoyl-ACPmalonyl-[acyl-carrier-protein] C-acyltransferase (decarboxylating)
   10-methyl-dodecanoyl-ACP + proton + Malonyl-[acyl-carrier protein] => 12-methyl-3-oxo-tetra-decanoyl-ACP + acyl carrier protein + carbon dioxide  (cytosol)
   Genes: (g.25724.CDS.1024 or g.25724.CDS.925) and (g.25724.CDS.1730 or g.25724.CDS.87)

52. 12-methyl-3-oxo-tetra-decanoyl-ACPNADP+ oxidoreductase
   12-methyl-3-oxo-tetra-decanoyl-ACP + proton + Nicotinamide adenine dinucleotide phosphate - reduced <=> 12-methyl-3-hydroxy-tetra-decanoyl-ACP + Nicotinamide adenine dinucleotide phosphate  (cytosol)
   Genes: g.25724.CDS.1102 or g.25724.CDS.370 or g.25724.CDS.930 or g.25724.CDS.91 or g.25724.CDS.1446

53. 12-methyl-3-hydroxy-tetra-decanoyl-ACP hydro-lyase
   12-methyl-3-hydroxy-tetra-decanoyl-ACP => 12-methyl-trans-tetra-dec-2-enoyl-ACP + Water  (cytosol)
   Genes: unknown gene

54. 12-methyl-trans-tetra-dec-2-enoyl-ACPNAD+ oxidoreductase (A-specific)
   12-methyl-trans-tetra-dec-2-enoyl-ACP + proton + Nicotinamide adenine dinucleotide - reduced => 12-methyl-tetra-decanoyl-ACP + Nicotinamide adenine dinucleotide  (cytosol)
   Genes: unknown gene

55. 12-methyl-tetra-decanoyl-ACPmalonyl-[acyl-carrier-protein] C-acyltransferase (decarboxylating)
   12-methyl-tetra-decanoyl-ACP + proton + Malonyl-[acyl-carrier protein] => 14-methyl-3-oxo-hexa-decanoyl-ACP + acyl carrier protein + carbon dioxide  (cytosol)
   Genes: (g.25724.CDS.925 or g.25724.CDS.1024) and (g.25724.CDS.1730 or g.25724.CDS.87)

56. 14-methyl-3-oxo-hexa-decanoyl-ACPNADP+ oxidoreductase
   14-methyl-3-oxo-hexa-decanoyl-ACP + proton + Nicotinamide adenine dinucleotide phosphate - reduced <=> 14-methyl-3-hydroxy-hexa-decanoyl-ACP + Nicotinamide adenine dinucleotide phosphate  (cytosol)
   Genes: g.25724.CDS.930 or g.25724.CDS.370 or g.25724.CDS.1446 or g.25724.CDS.91 or g.25724.CDS.1102

57. 14-methyl-3-hydroxy-hexa-decanoyl-ACP hydro-lyase
   14-methyl-3-hydroxy-hexa-decanoyl-ACP => 14-methyl-trans-hexa-dec-2-enoyl-ACP + Water  (cytosol)
   Genes: unknown gene

58. 14mtpalm2eACP[c][e]:nad[c]P+ oxidoreductase (A-specific)
   14-methyl-trans-hexa-dec-2-enoyl-ACP + proton + Nicotinamide adenine dinucleotide phosphate - reduced => 14-methyl-hexa-decanoyl-ACP + Nicotinamide adenine dinucleotide phosphate  (cytosol)
   Genes: unknown gene

59. 4-methyl-pentanoyl-ACPmalonyl-[acyl-carrier-protein] C-acyltransferase (decarboxylating)
   4-methyl-pentanoyl-ACP + proton + Malonyl-[acyl-carrier protein] => 6-methyl-3-oxo-heptanoyl-ACP + acyl carrier protein + carbon dioxide  (cytosol)
   Genes: (g.25724.CDS.1730 or g.25724.CDS.87) and (g.25724.CDS.925 or g.25724.CDS.1024)

60. 6-methyl-3-oxo-heptanoyl-ACPNADP+ oxidoreductase
   6-methyl-3-oxo-heptanoyl-ACP + proton + Nicotinamide adenine dinucleotide phosphate - reduced <=> 6-methyl-3-hydroxy-heptanoyl-ACP + Nicotinamide adenine dinucleotide phosphate  (cytosol)
   Genes: g.25724.CDS.930 or g.25724.CDS.370 or g.25724.CDS.91 or g.25724.CDS.1446 or g.25724.CDS.1102

61. 6-methyl-heptanoyl-ACPmalonyl-[acyl-carrier-protein] C-acyltransferase (decarboxylating)
   6-methyl-heptanoyl-ACP + proton + Malonyl-[acyl-carrier protein] => 8-methyl-3-oxo-nonanoyl-ACP + acyl carrier protein + carbon dioxide  (cytosol)
   Genes: (g.25724.CDS.925 or g.25724.CDS.1024) and (g.25724.CDS.87 or g.25724.CDS.1730)

62. 8-methyl-3-oxo-nonanoyl-ACPNADP+ oxidoreductase
   8-methyl-3-oxo-nonanoyl-ACP + proton + Nicotinamide adenine dinucleotide phosphate - reduced <=> 8-methyl-3-hydroxy-nonanoyl-ACP + Nicotinamide adenine dinucleotide phosphate  (cytosol)
   Genes: g.25724.CDS.1102 or g.25724.CDS.91 or g.25724.CDS.1446 or g.25724.CDS.930 or g.25724.CDS.370

63. 8-methyl-nonanoyl-ACPmalonyl-[acyl-carrier-protein] C-acyltransferase (decarboxylating)
   8-methyl-nonanoyl-ACP + proton + Malonyl-[acyl-carrier protein] => 10-methyl-3-oxo-undecanoyl-ACP + acyl carrier protein + carbon dioxide  (cytosol)
   Genes: (g.25724.CDS.1024 or g.25724.CDS.925) and (g.25724.CDS.87 or g.25724.CDS.1730)

64. 10-methyl-3-oxo-undecanoyl-ACPNADP+ oxidoreductase
   10-methyl-3-oxo-undecanoyl-ACP + proton + Nicotinamide adenine dinucleotide phosphate - reduced <=> 10-methyl-3-hydroxy-undecanoyl-ACP + Nicotinamide adenine dinucleotide phosphate  (cytosol)
   Genes: g.25724.CDS.1102 or g.25724.CDS.930 or g.25724.CDS.370 or g.25724.CDS.91 or g.25724.CDS.1446

65. enoyl-[acyl-carrier-protein] reductase (NADH) (n-C10:0), EC 2.3.1.-
   proton + Nicotinamide adenine dinucleotide - reduced + trans-Dec-2-enoyl-[acyl-carrier protein] => Decanoyl-ACP (n-C10:0ACP) + Nicotinamide adenine dinucleotide  (cytosol)

66. 3-oxoacyl-[acyl-carrier-protein] synthase (n-C12:0), EC 2.3.1.86
   Decanoyl-ACP (n-C10:0ACP) + proton + Malonyl-[acyl-carrier protein] => 3-Oxododecanoyl-[acyl-carrier protein] + acyl carrier protein + carbon dioxide  (cytosol)
   Genes: (g.25724.CDS.1730 or g.25724.CDS.87) and (g.25724.CDS.1024 or g.25724.CDS.925)

67. 3-oxoacyl-[acyl-carrier-protein] reductase (n-C12:0), EC 1.1.1.100, 2.3.1.-, 2.3.1.85
   3-Oxododecanoyl-[acyl-carrier protein] + proton + Nicotinamide adenine dinucleotide phosphate - reduced <=> (R)-3-Hydroxydodecanoyl-[acyl-carrier protein] + Nicotinamide adenine dinucleotide phosphate  (cytosol)
   Genes: g.25724.CDS.930 or g.25724.CDS.370 or g.25724.CDS.1446 or g.25724.CDS.91 or g.25724.CDS.1102

68. enoyl-[acyl-carrier-protein] reductase (NADH) (n-C12:0), EC 2.3.1.-
   proton + Nicotinamide adenine dinucleotide - reduced + trans-Dodec-2-enoyl-[acyl-carrier protein] => Dodecanoyl-ACP (n-C12:0ACP) + Nicotinamide adenine dinucleotide  (cytosol)

69. enoyl-[acyl-carrier-protein] reductase (NADH) (n-C12:1), EC 1.3.1.9
   proton + Nicotinamide adenine dinucleotide - reduced + trans-3-cis-5-dodecenoyl-[acyl-carrier protein] => cis-dodec-5-enoyl-[acyl-carrier protein] (n-C12:1) + Nicotinamide adenine dinucleotide  (cytosol)

70. enoyl-[acyl-carrier-protein] reductase (NADH) (n-C14:0), EC 2.3.1.-
   proton + Nicotinamide adenine dinucleotide - reduced + trans-Tetradec-2-enoyl-[acyl-carrier protein] => Myristoyl-ACP (n-C14:0ACP) + Nicotinamide adenine dinucleotide  (cytosol)

71. 3-oxoacyl-[acyl-carrier-protein] synthase (n-C16:0), EC 2.3.1.86
   proton + Malonyl-[acyl-carrier protein] + Myristoyl-ACP (n-C14:0ACP) => 3-Oxohexadecanoyl-[acyl-carrier protein] + acyl carrier protein + carbon dioxide  (cytosol)
   Genes: (g.25724.CDS.1730 or g.25724.CDS.87) and (g.25724.CDS.1024 or g.25724.CDS.925)

72. 3-oxoacyl-[acyl-carrier-protein] reductase (n-C16:0), EC 1.1.1.100, 2.3.1.-, 2.3.1.85
   3-Oxohexadecanoyl-[acyl-carrier protein] + proton + Nicotinamide adenine dinucleotide phosphate - reduced <=> R-3-hydroxypalmitoyl-[acyl-carrier protein] + Nicotinamide adenine dinucleotide phosphate  (cytosol)
   Genes: g.25724.CDS.370 or g.25724.CDS.930 or g.25724.CDS.1446 or g.25724.CDS.91 or g.25724.CDS.1102

73. 3-hydroxy-palmetoyl-ACP synthesis
   2 proton + Malonyl-[acyl-carrier protein] + Myristoyl-ACP (n-C14:0ACP) + Nicotinamide adenine dinucleotide phosphate - reduced => R-3-hydroxypalmitoyl-[acyl-carrier protein] + acyl carrier protein + carbon dioxide + Nicotinamide adenine dinucleotide phosphate  (cytosol)

74. enoyl-[acyl-carrier-protein] reductase (NADH) (n-C14:1), EC 1.3.1.9
   proton + Nicotinamide adenine dinucleotide - reduced + trans-3-cis-7-myristoleoyl-[acyl-carrier protein] => Nicotinamide adenine dinucleotide + cis-tetradec-7-enoyl-[acyl-carrier protein] (n-C14:1)  (cytosol)

75. enoyl-[acyl-carrier-protein] reductase (NADH) (n-C16:0), EC 1.3.1.9
   proton + Nicotinamide adenine dinucleotide - reduced + trans-Hexadec-2-enoyl-[acyl-carrier protein] => Nicotinamide adenine dinucleotide + Palmitoyl-ACP (n-C16:0ACP)  (cytosol)

76. 3-oxoacyl-[acyl-carrier-protein] synthase (n-C18:0), EC 2.3.1.41
   proton + Malonyl-[acyl-carrier protein] + Palmitoyl-ACP (n-C16:0ACP) => 3-Oxooctadecanoyl-[acyl-carrier protein] + acyl carrier protein + carbon dioxide  (cytosol)
   Genes: (g.25724.CDS.925 or g.25724.CDS.1024) and (g.25724.CDS.1730 or g.25724.CDS.87)

77. 3-oxoacyl-[acyl-carrier-protein] reductase (n-C18:0), EC 1.1.1.100
   3-Oxooctadecanoyl-[acyl-carrier protein] + proton + Nicotinamide adenine dinucleotide phosphate - reduced <=> (R)-3-Hydroxyoctadecanoyl-[acyl-carrier protein] + Nicotinamide adenine dinucleotide phosphate  (cytosol)
   Genes: g.25724.CDS.1102 or g.25724.CDS.370 or g.25724.CDS.930 or g.25724.CDS.1446 or g.25724.CDS.91

78. enoyl-[acyl-carrier-protein] reductase (NADH) (n-C16:1), EC 1.3.1.9
   proton + Nicotinamide adenine dinucleotide - reduced + trans-3-cis-9-palmitoleoyl-[acyl-carrier protein] => cis-hexadec-9-enoyl-[acyl-carrier protein] (n-C16:1) + Nicotinamide adenine dinucleotide  (cytosol)

79. enoyl-[acyl-carrier-protein] reductase (NADH) (n-C18:0), EC 1.3.1.9
   proton + Nicotinamide adenine dinucleotide - reduced + trans-octadec-2-enoyl-[acyl-carrier protein] => Nicotinamide adenine dinucleotide + Octadecanoyl-ACP (n-C18:0ACP)  (cytosol)

80. enoyl-[acyl-carrier-protein] reductase (NADH) (n-C18:1), EC 1.3.1.9
   proton + Nicotinamide adenine dinucleotide - reduced + trans-3-cis-11-vacceoyl-[acyl-carrier protein] => Nicotinamide adenine dinucleotide + cis-octadec-11-enoyl-[acyl-carrier protein] (n-C18:1)  (cytosol)

81. enoyl-[acyl-carrier-protein] reductase (NADH) (n-C4:0), EC 2.3.1.-
   But-2-enoyl-[acyl-carrier protein] + proton + Nicotinamide adenine dinucleotide - reduced => Butyryl-ACP (n-C4:0ACP) + Nicotinamide adenine dinucleotide  (cytosol)

82. 3-oxoacyl-[acyl-carrier-protein] synthase (n-C6:0), EC 2.3.1.86
   Butyryl-ACP (n-C4:0ACP) + proton + Malonyl-[acyl-carrier protein] => 3-Oxohexanoyl-[acyl-carrier protein] + acyl carrier protein + carbon dioxide  (cytosol)
   Genes: (g.25724.CDS.87 or g.25724.CDS.1730) and (g.25724.CDS.1024 or g.25724.CDS.925)

83. 3-oxoacyl-[acyl-carrier-protein] reductase (n-C6:0), EC 1.1.1.100, 2.3.1.-, 2.3.1.85
   3-Oxohexanoyl-[acyl-carrier protein] + proton + Nicotinamide adenine dinucleotide phosphate - reduced <=> (R)-3-Hydroxyhexanoyl-[acyl-carrier protein] + Nicotinamide adenine dinucleotide phosphate  (cytosol)
   Genes: g.25724.CDS.1102 or g.25724.CDS.930 or g.25724.CDS.370 or g.25724.CDS.91 or g.25724.CDS.1446

84. enoyl-[acyl-carrier-protein] reductase (NADH) (n-C6:0), EC 2.3.1.-
   proton + Nicotinamide adenine dinucleotide - reduced + trans-Hex-2-enoyl-[acyl-carrier protein] => Hexanoyl-ACP (n-C6:0ACP) + Nicotinamide adenine dinucleotide  (cytosol)

85. 3-oxoacyl-[acyl-carrier-protein] synthase (n-C8:0), EC 2.3.1.86
   proton + Hexanoyl-ACP (n-C6:0ACP) + Malonyl-[acyl-carrier protein] => 3-Oxooctanoyl-[acyl-carrier protein] + acyl carrier protein + carbon dioxide  (cytosol)
   Genes: (g.25724.CDS.1024 or g.25724.CDS.925) and (g.25724.CDS.87 or g.25724.CDS.1730)

86. 3-oxoacyl-[acyl-carrier-protein] reductase (n-C8:0), EC 1.1.1.100, 2.3.1.-, 2.3.1.85
   3-Oxooctanoyl-[acyl-carrier protein] + proton + Nicotinamide adenine dinucleotide phosphate - reduced <=> (R)-3-Hydroxyoctanoyl-[acyl-carrier protein] + Nicotinamide adenine dinucleotide phosphate  (cytosol)
   Genes: g.25724.CDS.1102 or g.25724.CDS.1446 or g.25724.CDS.91 or g.25724.CDS.370 or g.25724.CDS.930

87. enoyl-[acyl-carrier-protein] reductase (NADH) (n-C8:0), EC 2.3.1.-
   proton + Nicotinamide adenine dinucleotide - reduced + trans-Oct-2-enoyl-[acyl-carrier protein] => Nicotinamide adenine dinucleotide + Octanoyl-ACP (n-C8:0ACP)  (cytosol)

88. 3-oxoacyl-[acyl-carrier-protein] synthase (n-C10:0), EC 2.3.1.86
   proton + Malonyl-[acyl-carrier protein] + Octanoyl-ACP (n-C8:0ACP) => 3-Oxodecanoyl-[acyl-carrier protein] + acyl carrier protein + carbon dioxide  (cytosol)
   Genes: (g.25724.CDS.1024 or g.25724.CDS.925) and (g.25724.CDS.1730 or g.25724.CDS.87)

89. 3-oxoacyl-[acyl-carrier-protein] reductase (n-C10:0), EC 1.1.1.100, 2.3.1.-, 2.3.1.85
   3-Oxodecanoyl-[acyl-carrier protein] + proton + Nicotinamide adenine dinucleotide phosphate - reduced <=> (R)-3-Hydroxydecanoyl-[acyl-carrier protein] + Nicotinamide adenine dinucleotide phosphate  (cytosol)
   Genes: g.25724.CDS.1102 or g.25724.CDS.91 or g.25724.CDS.1446 or g.25724.CDS.370 or g.25724.CDS.930

90. fatty-acid--CoA ligase (tetradecanoate)
   ATP + Coenzyme A + tetradecanoate (n-C14:0) <=> AMP + Diphosphate + Tetradecanoyl-CoA (n-C14:0CoA)  (cytosol)
   Genes: g.25724.CDS.774

91. fatty-acid--CoA ligase (hexadecanoate), EC 6.2.1.3
   ATP + Coenzyme A + Hexadecanoate (n-C16:0) <=> AMP + Palmitoyl-CoA (n-C16:0CoA) + Diphosphate  (cytosol)
   Genes: g.25724.CDS.774

92. Fatty-Acid- Coenzyme A Ligase (Hexadecenoate)
   ATP + Coenzyme A + Hexadecenoate (n-C16:1) <=> AMP + Hexadecenoyl-CoA (n-C16:1CoA) + Diphosphate  (cytosol)
   Genes: g.25724.CDS.774

93. fatty-acid--CoA ligase (octadecanoate), EC 6.2.1.3
   ATP + Coenzyme A + octadecanoate (n-C18:0) <=> AMP + Diphosphate + Stearoyl-CoA (n-C18:0CoA)  (cytosol)
   Genes: g.25724.CDS.774

94. fatty-acid--CoA ligase (octadecenoate)
   ATP + Coenzyme A + octadecenoate (n-C18:1) <=> AMP + Octadecenoyl-CoA (n-C18:1CoA) + Diphosphate  (cytosol)
   Genes: g.25724.CDS.774

95. fatty-acid--CoA ligase (ANTEISO15)
   ATP + Coenzyme A + Fatty acid (Anteiso-C15:0) <=> fa4coa,Anteiso-C15:0 CoA Anteisopentadecanoyl-CoA + AMP + Diphosphate  (cytosol)
   Genes: g.25724.CDS.774

96. fatty-acid--CoA ligase (ANTEISO17)
   ATP + Coenzyme A + Fatty acid (Anteiso-C17:0) <=> fa12coa,Anteiso-C17:0 CoA Anteisoheptadecanoyl-CoA + AMP + Diphosphate  (cytosol)
   Genes: g.25724.CDS.774

97. fatty-acid--CoA ligase (ISO14)
   ATP + Coenzyme A + Fatty acid (Iso-C14:0) <=> AMP + fa1coa,Iso-C14:0 CoA Isotetradecanoyl-CoA + Diphosphate  (cytosol)
   Genes: g.25724.CDS.774

98. fatty-acid--CoA ligase (ISO15)
   ATP + Coenzyme A + Fatty acid (Iso-C15:0) <=> AMP + fa3coa,Iso-C15:0 CoA Isopentadecanoyl-CoA + Diphosphate  (cytosol)
   Genes: g.25724.CDS.774

99. fatty-acid--CoA ligase (ISO16)
   ATP + Coenzyme A + Fatty acid (iso-C16:0) <=> AMP + fa6coa,Iso-C16:0 CoA Isohexadecanoyl-CoA + Diphosphate  (cytosol)
   Genes: g.25724.CDS.774

100. fatty-acid--CoA ligase (ISO17)
   ATP + Coenzyme A + Fatty acid (Iso-C17:0) <=> AMP + fa11coa, Iso-C17:0 CoA Isoheptadecanoyl-CoA + Diphosphate  (cytosol)
   Genes: g.25724.CDS.774

101. beta-ketoacyl-ACP synthase, EC 2.3.1.-, 2.3.1.179, 2.3.1.180
   Acetyl-ACP + proton + Malonyl-[acyl-carrier protein] => acyl carrier protein + Acetoacetyl-ACP + carbon dioxide  (cytosol)
   Genes: (g.25724.CDS.1024 or g.25724.CDS.925) and (g.25724.CDS.1730 or g.25724.CDS.87)

102. 3-oxoacyl-[acyl-carrier-protein] reductase (n-C4:0), EC 1.1.1.100
   Acetoacetyl-ACP + proton + Nicotinamide adenine dinucleotide phosphate - reduced <=> (3R)-3-Hydroxyacyl-[acyl-carrier protein] + Nicotinamide adenine dinucleotide phosphate  (cytosol)
   Genes: g.25724.CDS.1446 or g.25724.CDS.91 or g.25724.CDS.930 or g.25724.CDS.370 or g.25724.CDS.1102